Penicillin and cephalosporin biosynthesis in Bradyrhizobium sp. (strain ORS278)
Subsystem of Path2Models BMID000000141007, a genome-scale metabolic model of Bradyrhizobium sp. (strain ORS278). It holds 2 reactions and 6 genes.
The model assigns no subsystems; reactions are grouped by the KEGG pathway of their KEGG reaction, so a group may be only a fragment of its pathway. Arrows are two-way because the pipeline did not curate directions.

1. Penicillin hydrolase (MNXR60099_i), EC 3.5.2.6
   H2O + penicillin ⇌ penicilloic acid  (intracellular)
   Genes: BRADO2167 or BRADO2248 or BRADO4063 or BRADO4627 or BRADO6967

2. Acyl-CoA:isopenicillin N N-acyltransferase (MNXR60098_i), EC 2.3.1.164
   CoA + L-2-aminoadipate + penicillin ⇌ isopenicillin N(1-) + H2O + acyl-CoA  (intracellular)
   Genes: BRADO2616